203275.8 (emmamglass/ProbioticsAndWomensHealth): Monoterpenoid biosynthesis
Organism: Tannerella forsythia 92A2
3 reactions and 1 gene.
The model file names no subsystems; reactions are grouped by the subsystem or pathway that their identifiers have in BiGG, VMH, KEGG or MetaCyc, so a group may be only a fragment of its pathway.

- Limonene + NADPH + O2 + H+ => (-)-trans-Carveol + H2O + NADP in the cytosol. (-)-Limonene,NADPH:oxygen oxidoreductase (6-hydroxylating) (EC 1.14.13.48), encoded by ag:AAC25032.
- NADP + (-)-trans-Carveol <=> Carvol + NADPH + H+ in the cytosol. Carveol Dehydrogenase (EC 1.1.1.243), encoded by ag:AAC25032.
- NADPH + O2 + H+ + Limonene => Perillyl alcohol + H2O + NADP in the cytosol. (-)-Limonene,NADPH:oxygen oxidoreductase (7-hydroxylating) (EC 1.14.13.49), encoded by ag:AAC25032.